blankName (saracardoso/Metabolic_Models): Fatty acid oxidation (part 3 of 3)
Organism: Homo sapiens
455 reactions and 65 genes.

307. RE3120R, EC 1.2.1.48
   (5Z,8Z,11Z,14Z,17Z)-eicosapentaenoyl-CoA + H+ + malonyl-CoA → CO2 + CoA + 3-oxo-docosa-7,10,13,16,19-all-cis-pentaenoyl-CoA  (endoplasmic reticulum)
   Genes: ELOVL5 or ELOVL1 or ELOVL6 or ELOVL2
   Evidence: PMID 10970790 Closed in the default model.

308. RE3121R, EC 6.2.1.24
   H+ + NADPH + 3-oxo-docosa-7,10,13,16,19-all-cis-pentaenoyl-CoA → NADP+ + 3(S)-hydroxy-docosa-7,10,13,16,19-all-cis-pentaenoyl-CoA  (endoplasmic reticulum)
   Genes: ELOVL1
   Evidence: PMID 10970790 Closed in the default model.

309. RE3122R, EC 1.2.1.48
   3(S)-hydroxy-docosa-7,10,13,16,19-all-cis-pentaenoyl-CoA → H2O + 2-trans-7,10,13,16,19-all-cis-docosahexaenoyl-CoA  (endoplasmic reticulum)
   Genes: ELOVL1
   Evidence: PMID 10970790 Closed in the default model.

310. RE3119R, EC 1.14.11.18
   H+ + NADPH + 2-trans-7,10,13,16,19-all-cis-docosahexaenoyl-CoA → (7Z,10Z,13Z,16Z,19Z)-docosapentaenoyl-CoA + NADP+  (endoplasmic reticulum)
   Genes: ELOVL1
   Evidence: PMID 10970790 Closed in the default model.

311. RE3147C
   (4Z,7Z,10Z,13Z,16Z,19Z)-docosahexaenoyl-CoA + 3 H+ + NADPH → (7Z,10Z,13Z,16Z)-docosatetraenoyl-CoA + NADP+  (cytosol)
   Evidence: PMID 10970790 Closed in the default model.

312. RE3148C
   (7Z,10Z,13Z,16Z)-docosatetraenoyl-CoA + malonyl-CoA → 3-oxo-tetracosa-9,12,15,18,21-all-cis-pentaenoyl-CoA + CO2 + CoA + H+  (cytosol)
   Genes: ELOVL5 or ELOVL4 or ELOVL6 or ELOVL2
   Evidence: PMID 10970790

313. RE3147R
   (4Z,7Z,10Z,13Z,16Z,19Z)-docosahexaenoyl-CoA + 3 H+ + NADPH → (7Z,10Z,13Z,16Z)-docosatetraenoyl-CoA + NADP+  (endoplasmic reticulum)
   Genes: ELOVL1
   Evidence: PMID 10970790 Closed in the default model.

314. RE3161R
   H+ + linoleoyl-CoA + malonyl-CoA → CO2 + CoA + 3-oxoeicosa-cis,cis-11,14-dienoyl-CoA  (endoplasmic reticulum)
   Genes: ELOVL5 or ELOVL1 or ELOVL6 or ELOVL2
   Evidence: PMID 10970790 Closed in the default model.

315. RE3162R
   H+ + NADPH + 3-oxoeicosa-cis,cis-11,14-dienoyl-CoA → NADP+ + (3S)-hydroxy-eicosa-cis,cis-11,14-dienoyl-CoA  (endoplasmic reticulum)
   Genes: ELOVL1
   Evidence: PMID 10970790 Closed in the default model.

316. RE3163R
   (3S)-hydroxy-eicosa-cis,cis-11,14-dienoyl-CoA → H2O + trans,cis,cis-2,11,14-eicosatrienoyl-CoA  (endoplasmic reticulum)
   Genes: ELOVL1
   Evidence: PMID 10970790 Closed in the default model.

317. RE3164R
   H+ + NADPH + trans,cis,cis-2,11,14-eicosatrienoyl-CoA → (11Z,14Z)-eicosadienoyl-CoA + NADP+  (endoplasmic reticulum)
   Genes: ELOVL1
   Evidence: PMID 10970790 Closed in the default model.

318. RE3165R
   dihomo-gamma-linolenoyl-CoA + H+ + malonyl-CoA → CO2 + CoA + 3-oxo-docosa-cis,cis,cis-10,13,16-trienoyl-CoA  (endoplasmic reticulum)
   Genes: ELOVL5 or ELOVL1 or ELOVL6 or ELOVL2
   Evidence: PMID 10970790 Closed in the default model.

319. RE3166R, EC 6.2.1.3
   H+ + NADPH + 3-oxo-docosa-cis,cis,cis-10,13,16-trienoyl-CoA → NADP+ + 3(S)-hydroxy-10,13,16-all-cis-docosatrienoyl-CoA  (endoplasmic reticulum)
   Genes: ELOVL1
   Evidence: PMID 10970790 Closed in the default model.

320. RE3167R, EC 1.3.1.70
   3(S)-hydroxy-10,13,16-all-cis-docosatrienoyl-CoA → H2O + trans,cis,cis,cis-2,10,13,16-docosatetraenoyl-CoA  (endoplasmic reticulum)
   Genes: ELOVL1
   Evidence: PMID 10970790 Closed in the default model.

321. RE3168R, EC 2.3.1.16
   H+ + NADPH + trans,cis,cis,cis-2,10,13,16-docosatetraenoyl-CoA → 10,13,16-docosatrienoyl-CoA + NADP+  (endoplasmic reticulum)
   Genes: ELOVL1
   Evidence: PMID 10970790 Closed in the default model.

322. Transport of 2-Methylcrotonoyl Coenzyme A into Cytosol
   tiglyl-CoA [mitochondria] ⇌ tiglyl-CoA [cytosol]
   Genes: DBI
   Evidence: PMID 20511713, 11859412, 16908521, 8001684

323. Transport of (R)-3-Hydroxybutanoyl Coenzyme A into Cytosol
   (R)-3-hydroxybutanoyl-CoA [mitochondria] ⇌ (R)-3-hydroxybutanoyl-CoA [cytosol]
   Genes: DBI
   Evidence: PMID 20511713, 11859412, 16908521, 8001684

324. Transport of Decenoyl Carnitine into Extra Cellular Space
   Decenoyl Carnitine [cytosol] → Decenoyl Carnitine [extracellular]
   Evidence: PMID 19720082 Closed in the default model.

325. Transport of Butyryl Carnitine into the Extra Cellular Space, EC 1.1.1.62
   O-butanoylcarnitine [cytosol] → O-butanoylcarnitine [extracellular]
   Evidence: PMID 19720082 Closed in the default model.

326. Transport of Octenoyl Carnitine into the Extra Cellular Space
   Octenoyl Carnitine [cytosol] → Octenoyl Carnitine [extracellular]
   Evidence: PMID 12828998 Closed in the default model.

327. Transport of Octanoyl Carnitine into the Extra Cellular Space
   L-octanoylcarnitine [cytosol] → L-octanoylcarnitine [extracellular]
   Evidence: PMID 19720082 Closed in the default model.

328. Transport of Decanoate (N-C10:0) into the E.R. by Diffusion
   decanoic acid [cytosol] ⇌ decanoic acid [endoplasmic reticulum]
   Evidence: PMID 20086080, 16829065, 19801636, 10446294

329. Fatty Acid Omega Oxidation (Mc10->W-Ohmc10), Endoplasmatic Reticulum
   H+ + NADPH + O2 + decanoic acid → H2O + NADP+ + W-Hydroxydecanoicacid  (endoplasmic reticulum)
   Genes: CYP4F2 and CYP4F3

330. Transport of W-Hydroxydecanoic Acid by Diffusion
   W-Hydroxydecanoicacid [endoplasmic reticulum] ⇌ W-Hydroxydecanoicacid [cytosol]
   Evidence: PMID 10331655, 11478366

331. Fatty Acid Omega Oxidation (W-Ohmc10->Dc10)
   H2O + 2 NAD+ + W-Hydroxydecanoicacid → 3 H+ + 2 NADH + Sebacicacid  (cytosol)
   Genes: ALDH3A2 and ADH5

332. Activation of Sebacic Acidd
   ATP + CoA + Sebacicacid → AMP + PPi + Sebacoyl Coenzyme A  (cytosol)
   Evidence: PMID 16103133 Closed in the default model.

333. Transport of Sebacic Acid into Cytosol (Diffusion)
   Sebacicacid [peroxisome] ⇌ Sebacicacid [cytosol]
   Evidence: PMID 20086080, 16829065, 19801636, 10446294

334. Transport of Dodecenoyl Carnitine into Extra Cellular Space
   Dodecenoyl Carnitine [cytosol] → Dodecenoyl Carnitine [extracellular]
   Evidence: PMID 20026021 Closed in the default model.

335. Transport of Decadienoyl Carnitine into the Extra Cellular Space
   Decadienoyl Carnitine [cytosol] → Decadienoyl Carnitine [extracellular]
   Evidence: PMID 21215187 Closed in the default model.

336. Absorption Or Uptake of 13-Docosenoic Acid into Cells
   ATP [cytosol] + cis-erucic acid [extracellular] + CoA [cytosol] → AMP [cytosol] + PPi [cytosol] + 13-Docosenoyl Coenzyme A [cytosol]
   Genes: SLC27A5 or SLC27A6 or SLC27A1 or SLC27A2 or SLC27A3 or SLC27A4
   Evidence: PMID 16868315, 17901542, 16357361, 17495600

337. Transport of Docosanoic Acid by Diffusion
   behenic acid [cytosol] ⇌ behenic acid [endoplasmic reticulum]
   Evidence: PMID 10331655, 11478365

338. Fatty Acid Omega Oxidation by Hydroxylases (C22->C22Dc), Endoplasmatic Reticulum
   behenic acid + 2 H+ + 3 NADPH + 3 O2 → 4 H2O + 3 NADP+ + Docosanedioicacid  (endoplasmic reticulum)
   Genes: CYP4F2 and CYP4F3
   Evidence: PMID 15716582, 19783438

339. Transport of Docosanedioic Acid by Diffusion
   Docosanedioicacid [endoplasmic reticulum] ⇌ Docosanedioicacid [cytosol]
   Evidence: PMID 10331655, 11478366

340. Excretion of Docosanedioic Acid
   Docosanedioicacid [cytosol] ⇌ Docosanedioicacid [extracellular]
   Evidence: PMID 15716582

341. Fatty Acid Omega Oxidation (C22->W-Ohc22), Endoplasmatic Reticulum
   behenic acid + NADPH + O2 → H2O + NADP+ + W-Hydroxydocosanoicacid  (endoplasmic reticulum)
   Genes: CYP4F2 and CYP4F3
   Evidence: PMID 15716582, 19783438

342. Transport of W-Hydroxydocosanoic Acid by Diffusion
   W-Hydroxydocosanoicacid [endoplasmic reticulum] ⇌ W-Hydroxydocosanoicacid [cytosol]
   Evidence: PMID 10331655, 11478366

343. Fatty Acid Omega Oxidation (W-Ohc22->C22Dc)
   H2O + 2 NAD+ + W-Hydroxydocosanoicacid → 2 H+ + 2 NADH + Docosanedioicacid  (cytosol)
   Genes: ALDH3A2 and ADH5
   Evidence: PMID 15716582

344. Fatty Acid Beta Oxidation (C10:1->C8:0), Peroxisomal
   (2E)-decenoyl-CoA + CoA + H2O + NAD+ → acetyl-CoA + H+ + NADH + octanoyl-CoA  (peroxisome)
   Genes: ACAA1 and EHHADH and HSD17B4
   Evidence: PMID 20558530

345. Fatty Acid Beta Xoidation (C12:1->C10), Peroxisomal
   (2E)-dodecenoyl-CoA + CoA + H2O + NAD+ → acetyl-CoA + decanoyl-CoA + H+ + NADH  (peroxisome)
   Genes: ACAA1 and EHHADH and HSD17B4
   Evidence: PMID 10709653, 11296696, 11330072, 16766224

346. Fatty Acid Alpha Oxidation (2-Hydroxyphytanoyl Coenzyme A) (NADP), Peroxisomal
   2-hydroxyphytanoyl-CoA + H2O + NADP+ → formyl-CoA + 2 H+ + NADPH + pristanic acid  (peroxisome)
   Genes: ALDH3A2 and HACL1
   Evidence: PMID 11356164, 8144536

347. Fatty Acid Alpha Oxidation (2-Hydroxyphytanoyl Coenzyme A) (NAD), Peroxisomal
   2-hydroxyphytanoyl-CoA + H2O + NAD+ → formyl-CoA + 2 H+ + NADH + pristanic acid  (peroxisome)
   Genes: ALDH3A2 and HACL1
   Evidence: PMID 11591435 Closed in the default model.

348. Fatty Acid Omega Oxidation (C16->W-Ohc16), Endoplasmatic Reticulum
   H+ + NADPH + O2 + palmitate → H2O + NADP+ + 16-hydroxyhexadecanoic acid  (endoplasmic reticulum)
   Genes: CYP4F2 and CYP4F3
   Evidence: PMID 4703570, 9827430, 15060085

349. Transport of W-Hydroxypalmitic Acid by Diffusion
   16-hydroxyhexadecanoic acid [endoplasmic reticulum] ⇌ 16-hydroxyhexadecanoic acid [cytosol]
   Evidence: PMID 10331655, 11478366

350. Fatty Acid Omega Oxidation (W-Ohc16->C16Dc)
   16-hydroxyhexadecanoic acid + H2O + 2 NAD+ → 3 H+ + 2 NADH + Hexadecanediocacid  (cytosol)
   Genes: ALDH3A2 and ADH5
   Evidence: PMID 15060085, 4062873

351. Transport of Hexadecanedioc Acid by Diffusion
   Hexadecanediocacid [cytosol] ⇌ Hexadecanediocacid [endoplasmic reticulum]
   Evidence: PMID 10331655, 11478366

352. Fatty Acid Activation (C16Dc), Endoplasmatic Reticulum
   ATP + CoA + Hexadecanediocacid → AMP + PPi + Hexadecanedioyl Coenzyme A  (endoplasmic reticulum)
   Genes: ACSL5
   Evidence: PMID 15060085, 4062873

353. Transport of Hexadecanedioyl Coa
   Hexadecanedioyl Coenzyme A [endoplasmic reticulum] ⇌ Hexadecanedioyl Coenzyme A [cytosol]
   Genes: DBI
   Evidence: PMID 20511713, 11859412, 16908521, 8001684

354. Transport of Hexadecanedioyl Coa
   Hexadecanedioyl Coenzyme A [endoplasmic reticulum] → Hexadecanedioyl Coenzyme A [peroxisome]
   Genes: DBI
   Evidence: PMID 20511713, 11859412, 16908521, 8001684

355. Fatty Acid Beta Oxidation (C16Dc->C14Dc), Peroxisomal
   CoA + H2O + NAD+ + O2 + Hexadecanedioyl Coenzyme A → acetyl-CoA + H+ + H2O2 + NADH + Tetradecanedioyl Coenzyme A  (peroxisome)
   Genes: ACAA1 and EHHADH and HSD17B4 and ACOX1
   Evidence: PMID 15060085, 9827430

356. Fatty Acid Beta Oxidation (C14Dc->C12Dc), Peroxisomal
   CoA + H2O + NAD+ + O2 + Tetradecanedioyl Coenzyme A → acetyl-CoA + H+ + H2O2 + NADH + Dodecanedioyl Coenzyme A  (peroxisome)
   Genes: ACAA1 and EHHADH and HSD17B4 and ACOX1
   Evidence: PMID 15060085, 9827430, 12651823

357. Thioesterification of Dodecanedioyl Coenzyme A for Release into Cytosol
   H2O + Dodecanedioyl Coenzyme A → CoA + H+ + Dodecanedioic Acid  (peroxisome)
   Genes: ACOT8
   Evidence: PMID 15007068, 18538142, 16141203

358. Transport of Dodecanedioic Acid by Diffusion
   Dodecanedioic Acid [peroxisome] ⇌ Dodecanedioic Acid [cytosol]
   Evidence: PMID 20086080, 16829065, 19801636, 10446294

359. Activation of Dodecanedioic Acid
   ATP + CoA + Dodecanedioic Acid → AMP + PPi + Dodecanedioyl Coenzyme A  (cytosol)
   Evidence: PMID 16103133 Closed in the default model.

360. Fatty Acid Beta Oxidation (C12Dc->C10Dc), Peroxisomal
   CoA + H2O + NAD+ + O2 + Dodecanedioyl Coenzyme A → acetyl-CoA + H+ + H2O2 + NADH + Sebacoyl Coenzyme A  (peroxisome)
   Genes: ACAA1 and EHHADH and HSD17B4 and ACOX1
   Evidence: PMID 15060085, 9827430, 20543534 Closed in the default model.

361. Fatty Acid Beta Oxidation (C10Dc->C8Dc)
   CoA + H2O + NAD+ + O2 + Sebacoyl Coenzyme A → acetyl-CoA + H+ + H2O2 + NADH + Suberyl Coenzyme A  (peroxisome)
   Genes: ACAA1 and EHHADH and HSD17B4 and ACOX1
   Evidence: PMID 15060085, 9827430 Closed in the default model.

362. Fatty Acid Beta Oxidation (C8Dc->C6Dc), Peroxisomal
   CoA + H2O + NAD+ + O2 + Suberyl Coenzyme A → acetyl-CoA + H+ + H2O2 + NADH + Adipoyl Coenzyme A  (peroxisome)
   Genes: ACAA1 and EHHADH and HSD17B4 and ACOX1
   Evidence: PMID 15060085, 9827430 Closed in the default model.

363. Production of Adipoyl Carnitine
   L-carnitine + Adipoyl Coenzyme A ⇌ CoA + Adipoyl Carnitine  (peroxisome)
   Genes: CROT
   Evidence: PMID 15060085, 18264800, 20560540

364. Thioesterification of Adipoyl Coenzyme A for Release into Cytosol
   H2O + Adipoyl Coenzyme A → CoA + H+ + Adipic Acid  (peroxisome)
   Genes: ACOT8
   Evidence: PMID 15007068, 18538142, 16141203

365. Transport into Cytosol (Diffusion)
   Adipic Acid [peroxisome] ⇌ Adipic Acid [cytosol]
   Evidence: PMID 20086080, 16829065, 19801636, 10446294

366. Activation of Adipic Acid for Formation of Adipoyl Carnitine
   ATP + CoA + Adipic Acid → AMP + PPi + Adipoyl Coenzyme A  (cytosol)
   Evidence: PMID 16103133 Closed in the default model.

367. Fatty Acid Beta Oxidation (C6Dc->C4Dc), Peroxisomal
   CoA + H2O + NAD+ + O2 + Adipoyl Coenzyme A → acetyl-CoA + H+ + H2O2 + NADH + succinyl-CoA  (peroxisome)
   Genes: ACAA1 and EHHADH and HSD17B4 and ACOX1
   Evidence: PMID 15060085, 9827430 Closed in the default model.

368. Production of Succinyl Carnitine
   L-carnitine + succinyl-CoA ⇌ CoA + Succinyl Carnitine  (peroxisome)
   Genes: CROT
   Evidence: PMID 15060085, 18264800, 20560540

369. Thioesterification of Succinyl Coenzyme A for Release into Cytosol
   H2O + succinyl-CoA → CoA + H+ + succinate  (peroxisome)
   Genes: ACOT8 or ACOT4
   Evidence: PMID 15007068, 18538142, 16141203

370. Formation of 3-Hydroxy-Adipoyl Coa, EC 1.3.3.6, 4.2.1.17
   H2O + O2 + Adipoyl Coenzyme A → H2O2 + 3-Hydroxy-Adipoyl Coenzyme A  (peroxisome)
   Genes: (EHHADH and ACOX1) or (ECH1 and ACOX1)
   Evidence: PMID 2739576 Closed in the default model.

371. Formation of 3-Hydroxy-Adipate
   H2O + 3-Hydroxy-Adipoyl Coenzyme A → CoA + H+ + 3-Hydroxy-Adipate  (peroxisome)
   Evidence: PMID 2739576 Closed in the default model.

372. Thioesterification of Suberyl Coenzyme A for Release into Cytosol
   H2O + Suberyl Coenzyme A → CoA + H+ + Suberic Acid  (peroxisome)
   Genes: ACOT8
   Evidence: PMID 15007068, 18538142, 16141203

373. Transport of Suberic Acid into Cytosol (Diffusion)
   Suberic Acid [peroxisome] ⇌ Suberic Acid [cytosol]
   Evidence: PMID 20086080, 16829065, 19801636, 10446294

374. Activation of Suberic Acid for Formation of Suberyl Carnitine
   ATP + CoA + Suberic Acid → AMP + PPi + Suberyl Coenzyme A  (cytosol)
   Evidence: PMID 16103133 Closed in the default model.

375. Production of Suberyl Carnitine
   L-carnitine + Suberyl Coenzyme A ⇌ CoA + Suberyl Carnitine  (peroxisome)
   Genes: CROT
   Evidence: PMID 15060085, 18264800, 20560540

376. Formation of 3-Hydoxy-Suberyl Coa, EC 1.3.3.6, 4.2.1.17
   H2O + O2 + Suberyl Coenzyme A → H2O2 + 3-Hydoxy-Suberyl Coenzyme A  (peroxisome)
   Genes: (EHHADH and ACOX1) or (ECH1 and ACOX1) Closed in the default model.

377. Formation of 3-Hydoxy-Suberic Acid
   H2O + 3-Hydoxy-Suberyl Coenzyme A → CoA + H+ + 3-Hydoxy-Suberic Acid  (peroxisome) Closed in the default model.

378. Production of Sebacoyl Carnitine
   L-carnitine + Sebacoyl Coenzyme A ⇌ CoA + Sebacoyl Carnitine  (peroxisome)
   Genes: CROT
   Evidence: PMID 15060085, 18264800, 20560540

379. Thioesterification of Sebacoylcoa for Release into Cytosol
   H2O + Sebacoyl Coenzyme A → CoA + H+ + Sebacicacid  (peroxisome)
   Genes: ACOT8
   Evidence: PMID 15007068, 18538142, 16141203

380. Formation of 3-Hydroxy-Sebacoyl Coa, EC 1.3.3.6, 4.2.1.17
   H2O + O2 + Sebacoyl Coenzyme A → H2O2 + 3-Hydroxy-Sebacoyl Coenzyme A  (peroxisome)
   Genes: (EHHADH and ACOX1) or (ECH1 and ACOX1)
   Evidence: PMID 8295400, 14708889, 1444166 Closed in the default model.

381. Formation of 3-Hydroxy-Sebacic Acid
   H2O + 3-Hydroxy-Sebacoyl Coenzyme A → CoA + H+ + 3-Hydroxy-Sebacic Acid  (peroxisome)
   Evidence: PMID 8295400, 14708889, 1444166 Closed in the default model.

382. Production of Dodecanedioyl Carnitine
   L-carnitine + Dodecanedioyl Coenzyme A ⇌ CoA + Dodecanedioyl Carnitine  (peroxisome)
   Genes: CROT
   Evidence: PMID 15060085, 18264800, 20560540

383. Fatty Acid Beta Oxidation (C17->C15), Mitochondrial
   CoA + FAD + H2O + heptadecanoyl-CoA + NAD+ → acetyl-CoA + FADH2 + H+ + NADH + pentadecanoyl-CoA  (mitochondria)
   Genes: ACADVL and HADHA and HADHB
   Evidence: PMID 18391478

384. Beta Oxidation of Long Chain Fatty Acid (Odd Chain), EC 1.3.99.3
   6 CoA + 6 FAD + 6 H2O + 6 NAD+ + pentadecanoyl-CoA → 6 acetyl-CoA + 6 FADH2 + 6 H+ + 6 NADH + propanoyl-CoA  (mitochondria)
   Genes: ACADM or ACADS
   Evidence: PMID 2565344

385. Fatty Acid Beta Oxidation (C15->C13), Mitochondrial
   CoA + FAD + H2O + NAD+ + pentadecanoyl-CoA → acetyl-CoA + FADH2 + H+ + NADH + Tridecanoyl Coenzyme A  (mitochondria)
   Genes: ACADVL and HADHA and HADHB
   Evidence: PMID 18391478

386. Fatty Acid Beta Oxidation (C13->C11), Mitochondrial
   CoA + FAD + H2O + NAD+ + Tridecanoyl Coenzyme A → acetyl-CoA + FADH2 + H+ + NADH + Undecanoyl Coenzyme A  (mitochondria)
   Genes: ACADVL and HADHA and HADHB
   Evidence: PMID 18391478

387. Fatty Acid Beta Oxidation (C11->C9), Mitochondrial
   CoA + FAD + H2O + NAD+ + Undecanoyl Coenzyme A → acetyl-CoA + FADH2 + H+ + NADH + Nonanoyl Coenzyme A  (mitochondria)
   Genes: ACADM and ECHS1 and HADH and ACAA2
   Evidence: PMID 18391478

388. Fatty Acid Beta Oxidation (C9->C7), Mitochondrial
   CoA + FAD + H2O + NAD+ + Nonanoyl Coenzyme A → acetyl-CoA + FADH2 + H+ + NADH + Heptanoyl Coenzyme A  (mitochondria)
   Genes: ACADM and ECHS1 and HADH and ACAA2
   Evidence: PMID 18391478

389. Fatty Acid Beta Oxidation (C7->C5), Mitochondrial
   CoA + FAD + H2O + NAD+ + Heptanoyl Coenzyme A → acetyl-CoA + FADH2 + H+ + NADH + Pentanoyl Coenzyme A  (mitochondria)
   Genes: ACADM and ECHS1 and HADH and ACAA2
   Evidence: PMID 18391478

390. Fatty Acid Beta Oxidation (C5->C3), Mitochondrial
   CoA + FAD + H2O + NAD+ + Pentanoyl Coenzyme A → acetyl-CoA + FADH2 + H+ + NADH + propanoyl-CoA  (mitochondria)
   Genes: ACADS and ECHS1 and HADH and ACAA2
   Evidence: PMID 10200137

391. Fatty Acid Beta Oxidation (C18:2->C16:2), Mitochondrial
   CoA + FAD + H2O + linoleoyl-CoA + NAD+ → acetyl-CoA + FADH2 + H+ + NADH + 7,10-Hexadecadienoyl Coenzyme A  (mitochondria)
   Genes: ACADVL and HADHA and HADHB

392. Fatty Acid Beta Oxidation (C16:2->C14:2), Mitochondrial
   CoA + FAD + H2O + NAD+ + 7,10-Hexadecadienoyl Coenzyme A → acetyl-CoA + FADH2 + H+ + NADH + 5,8-Tetradecadienoyl Coenzyme A  (mitochondria)
   Genes: ACADVL and HADHA and HADHB
   Evidence: PMID 20195903, 20490924, 17143551

393. Fatty Acid Beta Oxidation (C18:2->C18:2Oh), Mitochondrial
   FAD + H2O + linoleoyl-CoA → FADH2 + 3-Hydroxyoctadecadienoyl Coenzyme A  (mitochondria)
   Genes: ACADVL and HADHA
   Evidence: PMID 9510849

394. Transport of 3-Hydroxyoctadecadienoyl Coenzyme A from Mitochondria into Cytosol
   3-Hydroxyoctadecadienoyl Coenzyme A [mitochondria] ⇌ 3-Hydroxyoctadecadienoyl Coenzyme A [cytosol]
   Genes: DBI
   Evidence: PMID 20511713, 11859412, 16908521, 8001684

395. Fatty Acid Beta Oxidation (C22:5->C22:6), Mitochondrial
   (4Z,7Z,10Z,13Z,16Z)-docosapentaenoyl-CoA + FAD → FADH2 + 2,4,7,10,13,16-Docosahexenoyl Coenzyme A  (mitochondria)
   Genes: ACADVL
   Evidence: PMID 17374501

396. Fatty Acid Beta Oxidation (C22:6->C22:5), Mitochondrial
   H+ + NADPH + 2,4,7,10,13,16-Docosahexenoyl Coenzyme A → NADP+ + 3,7,10,13,16-Docosapentenoyl Coenzyme A  (mitochondria)
   Genes: DECR1
   Evidence: PMID 7818482

397. Isomerization (C22:5), Mitochondrial
   3,7,10,13,16-Docosapentenoyl Coenzyme A → 2,7,10,13,16-Docosapentenoyl Coenzyme A  (mitochondria)
   Genes: ECI1
   Evidence: PMID 15351645

398. Fatty Acid Beta Oxidation (C22:5->C20:4), Mitochondrial
   CoA + H2O + NAD+ + 2,7,10,13,16-Docosapentenoyl Coenzyme A → acetyl-CoA + H+ + NADH + 5,8,11,14-Eicosatetraenoyl Coenzyme A  (mitochondria)
   Genes: HADHA and HADHB
   Evidence: PMID 20195903, 20490924, 17143551

399. Fatty Acid Beta Oxidation (C20:4->C18:4), Mitochondrial
   CoA + FAD + H2O + NAD+ + 5,8,11,14-Eicosatetraenoyl Coenzyme A → acetyl-CoA + FADH2 + H+ + NADH + 3,6,9,12-Octadecatetraenoyl Coenzyme A  (mitochondria)
   Genes: ACADVL and HADHA and HADHB
   Evidence: PMID 20195903, 20490924, 17143551

400. Isomerization of (C18:4), Mitochondrial
   3,6,9,12-Octadecatetraenoyl Coenzyme A → 2,6,9,12-Octadecatetraenoyl Coenzyme A  (mitochondria)
   Genes: ECI1
   Evidence: PMID 15351645

401. Fatty Acid Beta Oxidation (C18:4->C16:3), Mitochondrial
   CoA + H2O + NAD+ + 2,6,9,12-Octadecatetraenoyl Coenzyme A → acetyl-CoA + H+ + NADH + 4,7,10-Hexadecatrienoyl Coenzyme A  (mitochondria)
   Genes: HADHA and HADHB
   Evidence: PMID 20195903, 20490924, 17143551

402. Fatty Acid Beta Oxidation (C22:6->C22:7), Mitochondrial
   (4Z,7Z,10Z,13Z,16Z,19Z)-docosahexaenoyl-CoA + FAD → FADH2 + 2,4,7,10,13,16,19-Docosaheptenoyl Coenzyme A  (mitochondria)
   Genes: ACADVL
   Evidence: PMID 17374501

403. Fatty Acid Beta Oxidation (C22:7->C22:6), Mitochondrial
   H+ + NADPH + 2,4,7,10,13,16,19-Docosaheptenoyl Coenzyme A → NADP+ + 3,7,10,13,16,19-Docosahexenoyl Coenzyme A  (mitochondria)
   Genes: DECR1
   Evidence: PMID 7818482

404. Isomerization (C22:6), Mitochondrial
   3,7,10,13,16,19-Docosahexenoyl Coenzyme A → 2,7,10,13,16,19-Docosahexenoyl Coenzyme A  (mitochondria)
   Genes: ECI1
   Evidence: PMID 15351645

405. Fatty Acid Beta Oxidation (C22:6->C20:5), Mitochondrial
   CoA + H2O + NAD+ + 2,7,10,13,16,19-Docosahexenoyl Coenzyme A → acetyl-CoA + H+ + NADH + 5,8,11,14,17-Eicosapentenoyl Coenzyme A  (mitochondria)
   Genes: ACADVL and HADHA and HADHB
   Evidence: PMID 20195903, 20490924, 17143551

406. Fatty Acid Beta Oxidation (C20:5->C18:5), Mitochondrial
   CoA + FAD + H2O + NAD+ + 5,8,11,14,17-Eicosapentenoyl Coenzyme A → acetyl-CoA + FADH2 + H+ + NADH + 3,6,9,12,15-Octadecapentenoyl Coenzyme A  (mitochondria)
   Genes: ACADVL and HADHA and HADHB
   Evidence: PMID 20195903, 20490924, 17143551

407. Isomerization (C18:5), Mitochondrial
   3,6,9,12,15-Octadecapentenoyl Coenzyme A → 2,6,9,12,15-Octadecapentenoyl Coenzyme A  (mitochondria)
   Genes: ECI1
   Evidence: PMID 15351645

408. Fatty Acid Beta Oxidation (C18:5->C16:4), Mitochondrial
   CoA + H2O + NAD+ + 2,6,9,12,15-Octadecapentenoyl Coenzyme A → acetyl-CoA + H+ + NADH + 4,7,10,13-Hexadecatetraenoyl Coenzyme A  (mitochondria)
   Genes: ACADVL and HADHA and HADHB
   Evidence: PMID 20195903, 20490924, 17143551

409. Hydrolysis of 5, 8, 11, 14, 17-Eicosapentenoylcoa to 5, 8, 11, 14, 17-Eicosapentenoic Acid, EC 3.1.2.2
   H2O + 5,8,11,14,17-Eicosapentenoyl Coenzyme A → CoA + H+ + 5,8,11,14,17-Eicosapentenoic Acid  (mitochondria)
   Genes: ACOT7 or ACOT8 or ACOT13 or ACOT2
   Evidence: PMID 11755680 Closed in the default model.

410. Fatty Acid Beta Oxidation (C24:1->C22:1), Peroxisomal
   (15Z)-tetracosenoyl-CoA + CoA + H2O + NAD+ + O2 → acetyl-CoA + H+ + H2O2 + NADH + 13-Docosenoyl Coenzyme A  (peroxisome)
   Genes: ACAA1 and EHHADH and HSD17B4 and ACOX1
   Evidence: PMID 20626744 Closed in the default model.

411. Fatty Acid Beta Oxidation (C22:1->C20:1), Peroxisomal
   CoA + H2O + NAD+ + O2 + 13-Docosenoyl Coenzyme A → acetyl-CoA + H+ + H2O2 + NADH + 11-Eicosenoyl Coenzyme A  (peroxisome)
   Genes: ACAA1 and EHHADH and HSD17B4 and ACOX1
   Evidence: PMID 20626744

412. Fatty Acid Beta Xoidation (C20:1->C18:1), Peroxisomal
   CoA + H2O + NAD+ + O2 + 11-Eicosenoyl Coenzyme A → acetyl-CoA + H+ + H2O2 + NADH + 9-Octadecenoyl Coenzyme A  (peroxisome)
   Genes: ACAA1 and EHHADH and HSD17B4 and ACOX1
   Evidence: PMID 20626744, 3821403

413. Fatty Acid Beta Xoidation (C18:1->C16:1), Peroxisomal
   CoA + H2O + NAD+ + O2 + 9-Octadecenoyl Coenzyme A → acetyl-CoA + H+ + H2O2 + NADH + 7-Hexadecenoyl Coenzyme A  (peroxisome)
   Genes: ACAA1 and EHHADH and HSD17B4 and ACOX1
   Evidence: PMID 10709653, 11296696, 11330072, 16766224, 3821403

414. Fatty Acid Beta Xoidation (C16:1->C14:1), Peroxisomal
   CoA + H2O + NAD+ + O2 + 7-Hexadecenoyl Coenzyme A → acetyl-CoA + H+ + H2O2 + NADH + 5-Tetradecenoyl Coenzyme A  (peroxisome)
   Genes: ACAA1 and EHHADH and HSD17B4 and ACOX1
   Evidence: PMID 10709653, 11296696, 11330072, 16766224

415. Fatty Acid Beta Xoidation (C14:1->C12:1), Peroxisomal
   CoA + H2O + NAD+ + O2 + 5-Tetradecenoyl Coenzyme A → (3Z)-dodecenoyl-CoA + acetyl-CoA + H+ + H2O2 + NADH  (peroxisome)
   Genes: ACAA1 and EHHADH and HSD17B4 and ACOX1
   Evidence: PMID 10709653, 11296696, 11330072, 16766224

416. Fatty Acid Beta Oxidation (C5->C5Oh), Mitochondrial
   3-methylcrotonyl-CoA + H2O → 3-Hydroxyisovaleryl Coenzyme A  (mitochondria)
   Evidence: PMID 8582058

417. Transport of 3-Hydroxyisovalerylcoa from Mitochondria into the Cytosol
   3-Hydroxyisovaleryl Coenzyme A [mitochondria] ⇌ 3-Hydroxyisovaleryl Coenzyme A [cytosol]
   Genes: DBI
   Evidence: PMID 20511713, 11859412, 16908521, 8001684

418. Fatty Acid Beta Oxidation Trans (C18:2->C16:2), Mitochondrial
   (6Z,9Z)-octadecadienoyl-CoA + CoA + FAD + H2O + NAD+ → acetyl-CoA + FADH2 + H+ + NADH + Trans7,10-Hexadecadienoyl Coenzyme A  (mitochondria)
   Genes: ACADVL and HADHA and HADHB
   Evidence: PMID 20195903, 20490924, 17143551

419. Fatty Acid Beta Oxidation (C16:2->C16:2Oh), Mitochondrial
   FAD + H2O + Trans7,10-Hexadecadienoyl Coenzyme A → FADH2 + 3-Hydroxy Trans7,10-Hexadecadienoyl Coenzyme A  (mitochondria)
   Genes: ACADVL and HADHA
   Evidence: PMID 21281499

420. Transport of 3-Hydroxy Trans7, 10-Hexadecadienoylcoa from Mitochondria into Cytosol
   3-Hydroxy Trans7,10-Hexadecadienoyl Coenzyme A [mitochondria] ⇌ 3-Hydroxy Trans7,10-Hexadecadienoyl Coenzyme A [cytosol]
   Genes: DBI
   Evidence: PMID 20511713, 11859412, 16908521, 8001684

421. Fatty Acid Beta Oxidation Trans (C16:2->C14:2), Mitochondrial
   CoA + FAD + H2O + NAD+ + Trans7,10-Hexadecadienoyl Coenzyme A → acetyl-CoA + FADH2 + H+ + NADH + Trans5,8Tetradecadienoyl Coenzyme A  (mitochondria)
   Genes: ACADVL and HADHA and HADHB
   Evidence: PMID 20195903, 20490924, 17143551

422. Fatty Acid Beta Oxidation (C14:2->C14:2Oh), Mitochondrial
   FAD + H2O + Trans5,8Tetradecadienoyl Coenzyme A → FADH2 + 3-Hydroxy Trans5,8Tetradecadienoyl Coenzyme A  (mitochondria)
   Genes: ACADVL and HADHA
   Evidence: PMID 21281499

423. Transport of 3-Hydroxytetradeca Dienoyl Coenzyme A from Mitochondria into Cytosol
   3-Hydroxy Trans5,8Tetradecadienoyl Coenzyme A [mitochondria] ⇌ 3-Hydroxy Trans5,8Tetradecadienoyl Coenzyme A [cytosol]
   Genes: DBI
   Evidence: PMID 20511713, 11859412, 16908521, 8001684

424. Fatty Acid Beta Oxidation Trans (C14:2->C12:2), Mitochondrial
   CoA + FAD + H2O + NAD+ + Trans5,8Tetradecadienoyl Coenzyme A → acetyl-CoA + FADH2 + H+ + NADH + Trans3,6Dodecadienoyl Coenzyme A  (mitochondria)
   Genes: ACADVL and HADHA and HADHB
   Evidence: PMID 20195903, 20490924, 17143551

425. Isomerization Trans (C12:2), Mitochondrial
   Trans3,6Dodecadienoyl Coenzyme A → Trans2,6Dodecadienoyl Coenzyme A  (mitochondria)
   Genes: ECI1
   Evidence: PMID 15351645

426. Fatty Acid Beta Oxidation Trans (C12:2->C10:1), Mitochondrial
   CoA + H2O + NAD+ + Trans2,6Dodecadienoyl Coenzyme A → acetyl-CoA + H+ + NADH + Trans4Decenoyl Coenzyme A  (mitochondria)
   Genes: ECHS1 and HADH and ACAA2
   Evidence: PMID 20195903, 20490924, 17143551

427. Fatty Acid Beta Oxidation Trans (C10:1->C10:2), Mitochondrial
   FAD + Trans4Decenoyl Coenzyme A → FADH2 + Cis2Trans4Decadienoyl Coenzyme A  (mitochondria)
   Genes: ACADM
   Evidence: PMID 15337167

428. Fatty Acid Beta Oxidation Trans (C10:2->C10:1), Mitochondrial
   H+ + NADPH + Cis2Trans4Decadienoyl Coenzyme A → NADP+ + trans-3-decenoyl-CoA  (mitochondria)
   Genes: DECR1
   Evidence: PMID 7818482

429. Hydrolysis of Trans7, 10-Hexadecadienoylcoa to 7Z, 10Z-Hexadecadienoic Acid, EC 3.1.2.2
   H2O + Trans7,10-Hexadecadienoyl Coenzyme A → CoA + H+ + 7Z,10Z-Hexadecadienoic Acid  (mitochondria)
   Genes: ACOT7 or ACOT8 or ACOT13 or ACOT2
   Evidence: PMID 11755680 Closed in the default model.

430. Transport of Glutaryl Coenzyme A from Mitochondria into Cytosol
   glutaryl-CoA [mitochondria] ⇌ glutaryl-CoA [cytosol]
   Genes: DBI
   Evidence: PMID 20511713, 11859412, 16908521, 8001684

431. Transport of Isovaleryl Coenzyme A from Mitochondria into Cytosol
   isovaleryl-CoA [mitochondria] → isovaleryl-CoA [cytosol]
   Genes: DBI
   Evidence: PMID 20511713, 11859412, 16908521, 8001684

432. Uptake of Vaccenic Acid
   ATP [cytosol] + cis-vaccenic acid [extracellular] + CoA [cytosol] → AMP [cytosol] + PPi [cytosol] + 11-Octadecenoyl Coenzyme A [cytosol]
   Genes: SLC27A5 or SLC27A6 or SLC27A1 or SLC27A2 or SLC27A3 or SLC27A4
   Evidence: PMID 16868315, 17901542, 16357361, 17495600

433. Transport of 3-Hydroxy-Octadecenoyl Carnitine into Extra Cellular Space
   3-Hydroxy-Octadecenoyl Carnitine [cytosol] → 3-Hydroxy-Octadecenoyl Carnitine [extracellular]
   Evidence: PMID 19720082 Closed in the default model.

434. Activation of Succinate
   ATP + CoA + succinate → AMP + PPi + succinyl-CoA  (cytosol)
   Evidence: PMID 16103133

435. Transport of Myristoyl Carnitine into Extra Cellular Space
   tetradecenoylcarnitine(5) [cytosol] → tetradecenoylcarnitine(5) [extracellular]
   Evidence: PMID 19720082 Closed in the default model.

436. Transport of Tetradecenoyl Carnitine into Extra Cellular Space
   Tetradecenoyl Carnitine [cytosol] → Tetradecenoyl Carnitine [extracellular]
   Evidence: PMID 19720082 Closed in the default model.

437. Acylcoa Hydrolase, Cis, Cis-11, 14-Eicosadienoyl Coenzyme A, EC 3.1.2.2
   (11Z,14Z)-eicosadienoyl-CoA + H2O → CoA + H+ + Cis,Cis-11,14-Eicosadienoic Acid  (cytosol)

438. Acylcoa Hydrolase, Cytosolic, EC 3.1.2.2
   H2O + hexanoyl-CoA → CoA + H+ + Hexanoate (N-C6:0)  (cytosol) Closed in the default model.

439. Hydrolysis of Tetradecadienoyl Coenzyme A to Cis-5, 8-Tetradecadienoic Acid, EC 3.1.2.2
   H2O + Tetradecadienoyl Coenzyme A → CoA + H+ + Cia-5,8, Tetradecadienoic Acid  (cytosol) Closed in the default model.

440. Hydrolysis of Fatty Acyl Coenzyme A (14:1)
   H2O + Tetradecenoyl Coenzyme A (N-C14:1) → (9E)-tetradecenoic acid + CoA + H+  (cytosol)
   Genes: ACOT1

441. Formation of Hexanoic Acid
   H2O + hexanoyl-CoA → CoA + H+ + hexanoic acid  (cytosol)
   Evidence: PMID 8371066 Closed in the default model.

442. Formation of 5-Hydroxy-Hexanoate
   H+ + hexanoic acid + NADPH + O2 → H2O + NADP+ + 5-Hydroxyhexanoic Acid  (cytosol)
   Evidence: PMID 8371066 Closed in the default model.

443. Formation of 7-Hydroxy-Octanoate
   H+ + NADPH + O2 + octanoic acid → H2O + NADP+ + 7-Hydroxy-Octanoate  (cytosol)
   Evidence: PMID 8799296, 2094705 Closed in the default model.

444. Formation of Ethylmalonyl Coa
   butyryl-CoA + CO2 → H+ + Ethylmalonyl Coenzyme A  (cytosol)
   Evidence: PMID 500826, 8283379, 22133302, 8725270 Closed in the default model.

445. Formation of Ethylmalonic Acid
   H2O + Ethylmalonyl Coenzyme A → CoA + H+ + Ethylmalonic Acid  (cytosol)
   Evidence: PMID 500826, 8283379, 22133302, 8725270 Closed in the default model.

446. Formation of Methyl-Succinyl Coa, EC 1.1.1.27
   Ethylmalonyl Coenzyme A → Methyl-Succinyl Coenzyme A  (cytosol)
   Evidence: PMID 8799296, 2094705 Closed in the default model.

447. Formation of Methyl-Succinate
   H2O + Methyl-Succinyl Coenzyme A → CoA + H+ + Methyl-Succinate  (cytosol)
   Evidence: PMID 8799296, 2094705 Closed in the default model.

448. Dehydrogenation of Heptadecanoyl Coa, EC 1.3.8.8
   FAD + heptadecanoyl-CoA → FADH2 + Trans-Delta-2-Heptadecanoyl Coenzyme A  (mitochondria)
   Genes: ACADL Closed in the default model.

449. Hydrolysis of Heptadecenoyl Coa, EC 3.1.2.2
   H2O + Trans-Delta-2-Heptadecanoyl Coenzyme A → CoA + H+ + Trans-Delta-2-Heptadecanoic Acid  (mitochondria)
   Genes: ACOT7 or ACOT8 or ACOT13 or ACOT2
   Evidence: PMID 11755680 Closed in the default model.

450. Hydrolysis of Trans, Cis, Cis-2, 11, 14-Eicosatrienoyl Coenzyme A to Trans, Cis, Cis-2, 11, 14-Eicosatrienoic Acid, EC 3.1.2.2
   H2O + trans,cis,cis-2,11,14-eicosatrienoyl-CoA → CoA + H+ + Trans,Cis,Cis-2,11,14-Eicosatrienoic Acid  (cytosol)
   Genes: ACOT7 or ACOT13 or ACOT11 or ACOT1
   Evidence: PMID 11755680 Closed in the default model.

451. Electron Transfer Flavoprotein
   FADH2 + Electron Transfer Flavoprotein Oxidized → FAD + Electron Transfer Flavoprotein Reduced  (mitochondria)
   Genes: ETFB and ETFA
   Evidence: PMID 3170610, 7601336

452. Electron Transfer Flavoprotein-Ubiquinone Oxidoreductase, EC 1.5.5.1
   ubiquinone + Electron Transfer Flavoprotein Reduced → ubiquinol + Electron Transfer Flavoprotein Oxidized  (mitochondria)
   Genes: ETFDH
   Evidence: PMID 10444348, 12049629

453. Peroxisomal Acyl Coenzyme A Thioesterase
   H2O + phytanoyl-CoA → CoA + H+ + Phytanate  (peroxisome)
   Genes: ACOT2
   Evidence: PMID 10944470

454. Fatty Acid Activation (C16Br), Peroxisomal
   ATP + CoA + Phytanate → AMP + phytanoyl-CoA + PPi  (peroxisome)
   Genes: SLC27A2
   Evidence: PMID 11591435

Boundary reactions, extracellular, both ways: Cis,Cis-11,14-Eicosadienoic Acid.